Streptomycin biosynthesis in Gardnerella vaginalis 55152
Subsystem of 698955.3 (emmamglass/bacterialvaginosis_interactions), a genome-scale metabolic model of Gardnerella vaginalis 55152. It holds 6 reactions and 10 genes.
The model file names no subsystems; reactions are grouped by the subsystem or pathway that their identifiers have in BiGG, VMH, KEGG or MetaCyc, so a group may be only a fragment of its pathway.
Identifiers like gvg:HMPREF0421_20897 are KEGG genes, often of other species, which seem to stand in for this genome's matching genes.

1. Hexokinase (rxn34232_c), EC 2.7.1.1, 2.7.1.2
   D-Glucose + ATP ⇌ D-glucose-6-phosphate + ADP + H+  (cytosol)
   Genes: gvg:HMPREF0421_20897 or gvg:HMPREF0421_20174 or cazo:G3A45_06055 or tto:Thethe_01622 or pmo:Pmob_0855

2. 1D-myo-inositol-3-phosphate lyase (isomerizing) (rxn38174_c), EC 5.5.1.4
   6-O-phosphonato-alpha-D-glucopyranose → Inositol 3-phosphate  (cytosol)
   Genes: gvg:HMPREF0421_20264

3. Myo-Inositol-1(Or 4)-Monophosphatase (rxn28001_c), EC 3.1.3.25
   Inositol 3-phosphate + H2O → Phosphate + L-Inositol  (cytosol)
   Genes: gvg:HMPREF0421_20796

4. Dttp:Alpha-D-Glucose-1-Phosphate Thymidylyltransferase (rxn33715_c), EC 2.7.7.24
   TTP + Glucose-1-phosphate ⇌ PPi + dTDPglucose  (cytosol)
   Genes: gvg:HMPREF0421_20399

5. Dtdp-Glucose 4,6-Dehydratase (rxn33182_c), EC 4.2.1.46
   dTDPglucose → H2O + dTDP-4-oxo-6-deoxy-D-glucose  (cytosol)
   Genes: gvg:HMPREF0421_20401

6. dTDP-4-dehydro-6-deoxy-D-glucose 3,5-epimerase (rxn02000_c), EC 5.1.3.13
   dTDP-4-oxo-6-deoxy-D-glucose ⇌ dTDP-4-oxo-L-rhamnose  (cytosol)
   Genes: mhos:CXR34_13810

Genes: gvg:HMPREF0421_20897, gvg:HMPREF0421_20174, cazo:G3A45_06055, tto:Thethe_01622, pmo:Pmob_0855, mhos:CXR34_13810, gvg:HMPREF0421_20796, gvg:HMPREF0421_20264, gvg:HMPREF0421_20401, gvg:HMPREF0421_20399